Lactococcus_lactis_MG1363 (cnapy-org/metabolic-pathway-maps), a genome-scale metabolic model of Lactococcus lactis: subsystems with one or two reactions (part 2 of 4)

GENE ASSOCIATION: ( llmg 0566 or llmg 2242 )PROTEIN CLASS: 1.1.1.95PROTEIN ASSOCIATION: SerA
1. phosphoglycerate dehydrogenase, EC 1.1.1.95
   NAD+ + 3 Phospho D glycerate -> 3 Phosphohydroxypyruvate + H + Nicotinamide adenine dinucleotide reduced  (cytosol)
   Genes: llmg_0566 or llmg_2242

Transport  ExtracellularGENE ASSOCIATION: ( llmg 0126 and llmg 0127 )PROTEIN CLASS: PROTEIN ASSOCIATION: ( Hpr and PtsI )
1. D sorbitol transport via PEPPyr PTS
   Phosphoenolpyruvate [cytosol] + D Sorbitol [extra_organism] -> Pyruvate [cytosol] + D Sorbitol 6 phosphate [cytosol]
   Genes: llmg_0126 and llmg_0127
2. Galactitol transport via PEPPyr PTS
   Phosphoenolpyruvate [cytosol] + Galactitol [extra_organism] -> Pyruvate [cytosol] + Galactitol 1 phosphate [cytosol]
   Genes: llmg_0126 and llmg_0127

GENE ASSOCIATION: llmg 1558PROTEIN CLASS: PROTEIN ASSOCIATION: Cls
1. Cardiolipin Synthase lactis specific
   0.02 Phospatidylglycerol Lactis specific <-> Glycerol + 0.01 Cardiolipin lactis specific  (cytosol)
   Genes: llmg_1558

Nucleotide Salvage PathwaysGENE ASSOCIATION: llmg 0555PROTEIN CLASS: 2.7.1.21PROTEIN ASSOCIATION: Tdk
1. thymidine kinase ATPthymidine, EC 2.7.1.145, 2.7.1.21
   Thymidine + ATP -> ADP + H + dTMP  (cytosol)
   Genes: llmg_0555

Methionine MetabolismGENE ASSOCIATION: PROTEIN CLASS: PROTEIN ASSOCIATION:
1. methanethiol diffusion
   Methanethiol [cytosol] <-> Methanethiol [extra_organism]

GENE ASSOCIATION: PROTEIN CLASS: 2.7.4.16PROTEIN ASSOCIATION:
1. thiamine phosphate kinase
   Thiamin monophosphate + ATP <-> ADP + Thiamine diphosphate  (cytosol)

GENE ASSOCIATION: llmg 1604PROTEIN CLASS: 2.7.8.12PROTEIN ASSOCIATION: TagF
1. CDP glycerol glycerophosphotransferase
   Undecaprenyl diphospho N acetylglucosamine N acetylmannosamine + CDPglycerol -> CMP + H + Undecaprenyl diphospho N acetylglucosamine N acetylmannosamine glycerolphosphate  (cytosol)
   Genes: llmg_1604

Folate MetabolismGENE ASSOCIATION: PROTEIN CLASS: PROTEIN ASSOCIATION:
1. unk 49
   2 H2O + 2 Amino 4 hydroxy 6 erythro 1 2 3 trihydroxypropyl dihydropteridine triphosphate -> Diphosphate + Phosphate + 2 Amino 4 hydroxy 6 D erythro 1 2 3 trihydroxypropyl 7 8 dihydropteridine + H  (cytosol)

GENE ASSOCIATION: ( llmg 1874 and llmg 1873 )PROTEIN CLASS: 2.7.7.27PROTEIN ASSOCIATION: ( GlgC and GlgD )
1. glucose 1 phosphate adenylyltransferase, EC 2.7.7.27
   H + ATP + D Glucose 1 phosphate -> Diphosphate + ADPglucose  (cytosol)
   Genes: llmg_1874 and llmg_1873

Vitamins  Cofactor BiosynthesisGENE ASSOCIATION: ( llmg 1277 or llmg 1131 )PROTEIN CLASS: 1.1.1.169PROTEIN ASSOCIATION: ( IlvC ) or ( PanE )
1. 2 dehydropantoate 2 reductase, EC 1.1.1.169
   2 Dehydropantoate + Nicotinamide adenine dinucleotide phosphate reduced + H -> R Pantoate + NADP+  (cytosol)
   Genes: llmg_1277 or llmg_1131

GENE ASSOCIATION: PROTEIN CLASS: 3.2.2.5PROTEIN ASSOCIATION:
1. NAD nucleosidase, EC 3.2.2.5, 3.2.2.6, 3.5.1.-
   H2O + NAD+ -> Nicotinamide + H + ADPribose  (cytosol)

GENE ASSOCIATION: llmg 0994PROTEIN CLASS: 3.5.4.10PROTEIN ASSOCIATION: PurH
1. IMP cyclohydrolase, EC 2.1.2.3, 3.5.4.10
   H2O + IMP <-> 5 Formamido 1 5 phospho D ribosyl imidazole 4 carboxamide  (cytosol)
   Genes: llmg_0994

GENE ASSOCIATION: llmg 0383PROTEIN CLASS: 2.7.1.23PROTEIN ASSOCIATION: PpnK
1. NAD kinase, EC 2.7.1.23
   ATP + NAD+ -> ADP + H + NADP+  (cytosol)
   Genes: llmg_0383

Amino Acid MetabolismGENE ASSOCIATION: ( llmg 0375 or llmg 0376 )PROTEIN CLASS: PROTEIN ASSOCIATION: ( CycA ) or ( CycA2 )
1. L alanine transport inout via proton symport
   L Alanine [extra_organism] + H [extra_organism] <-> L Alanine [cytosol] + H [cytosol]
   Genes: llmg_0375 or llmg_0376

TransportGENE ASSOCIATION: llmg 0063PROTEIN CLASS: PROTEIN ASSOCIATION: YvdB
1. sulfate transport in via proton symport
   H [extra_organism] + Sulfate [extra_organism] -> H [cytosol] + Sulfate [cytosol]
   Genes: llmg_0063

Valine  leucine  and isoleucine metabolismGENE ASSOCIATION: llmg 1181PROTEIN CLASS: 2.6.1.42PROTEIN ASSOCIATION: IlvE
1. valine transaminase, EC 2.6.1.42, 2.6.1.6
   2 Oxoglutarate + L Valine <-> L Glutamate + 3 Methyl 2 oxobutanoate  (cytosol)
   Genes: llmg_1181
2. isoleucine transaminase, EC 2.6.1.42
   2 Oxoglutarate + L Isoleucine <-> L Glutamate + S 3 Methyl 2 oxopentanoate  (cytosol)
   Genes: llmg_1181

GENE ASSOCIATION: llmg 1298PROTEIN CLASS: 2.6.1.58PROTEIN ASSOCIATION: HisC
1. phenylalanine transaminase, EC 2.6.1.1, 2.6.1.5, 2.6.1.57
   2 Oxoglutarate + L Phenylalanine <-> L Glutamate + Phenylpyruvate  (cytosol)
   Genes: llmg_1298

Vitamins  Cofactor BiosynthesisGENE ASSOCIATION: llmg 0753PROTEIN CLASS: PROTEIN ASSOCIATION: UbiE
1. S adenosylmethione2 demethylmenaquinone methyltransferase
   2 Demethylmenaquinone 8 + S Adenosyl L methionine -> H + Menaquinone 8 + S Adenosyl L homocysteine  (cytosol)
   Genes: llmg_0753

Cofactor and Prosthetic Group BiosynthesisGENE ASSOCIATION: llmg 1216PROTEIN CLASS: 2.7.1.50PROTEIN ASSOCIATION: ThiM
1. hydroxyethylthiazole kinase, EC 2.7.1.50
   4 Methyl 5 2 hydroxyethyl thiazole + ATP -> ADP + H + 4 Methyl 5 2 phosphoethyl thiazole  (cytosol)
   Genes: llmg_1216

Cysteine MetabolismGENE ASSOCIATION: llmg 1776PROTEIN CLASS: 4.4.1.8PROTEIN ASSOCIATION: MetC
1. cystathionine b lyase, EC 4.4.1.8
   H2O + L Cystathionine -> Pyruvate + L Homocysteine + Ammonium  (cytosol)
   Genes: llmg_1776

GENE ASSOCIATION: llmg 0862PROTEIN CLASS: 5.3.1.12PROTEIN ASSOCIATION: UxaC
1. glucuronate isomerase D glucuronate, EC 5.3.1.12
   D Glucuronate <-> D Fructuronate  (cytosol)
   Genes: llmg_0862
2. glucuronate isomerase D galacturonate, EC 5.3.1.12
   D Galacturonate <-> D Tagaturonate  (cytosol)
   Genes: llmg_0862

GlycolysisGluconeogenesisGENE ASSOCIATION: ( llmg 0355 or llmg 1923 or llmg 1579 )PROTEIN CLASS: 5.4.2.1PROTEIN ASSOCIATION: ( Pgm1 ) or ( Pgm3 ) or ( Pgm2 )
1. phosphoglycerate mutase, EC 5.4.2.1, 5.4.2.11, 5.4.2.12
   3 Phospho D glycerate <-> D Glycerate 2 phosphate  (cytosol)
   Genes: llmg_0355 or llmg_1923 or llmg_1579

GENE ASSOCIATION: PROTEIN CLASS: 3.1.3.27PROTEIN ASSOCIATION:
1. Phosphatidylglycerol phosphate phosphatase Lactis specific
   H2O + 0.01 Phosphatidylglycerophosphate lactis specific -> Phosphate + 0.01 Phospatidylglycerol Lactis specific  (cytosol)

GENE ASSOCIATION: ( llmg 1041 and llmg 1042 )PROTEIN CLASS: 4.2.1.20PROTEIN ASSOCIATION: TrpAB
1. tryptophan synthase indole, EC 4.2.1.122, 4.2.1.20
   L Serine + Indole -> H2O + L Tryptophan  (cytosol)
   Genes: llmg_1041 and llmg_1042
2. tryptophan synthase indoleglycerol phosphate, EC 4.2.1.20
   L Serine + C 3 Indolyl glycerol 3 phosphate -> Glyceraldehyde 3 phosphate + L Tryptophan + H2O  (cytosol)
   Genes: llmg_1041 and llmg_1042

GENE ASSOCIATION: llmg 1088PROTEIN CLASS: 1.11.1.9PROTEIN ASSOCIATION: Gpo
1. glutathione peroxidase
   2 Reduced glutathione + Hydrogen peroxide -> 2 H2O + Oxidized glutathione  (cytosol)
   Genes: llmg_1088

Folate MetabolismGENE ASSOCIATION: llmg 0181PROTEIN CLASS: 6.3.3.2PROTEIN ASSOCIATION: FthC
1. 5 formyltetrahydrofolate cyclo ligase, EC 6.3.3.2
   ATP + 5 Formyltetrahydrofolate -> ADP + Phosphate + 5 10 Methenyltetrahydrofolate  (cytosol)
   Genes: llmg_0181

GENE ASSOCIATION: llmg 1532PROTEIN CLASS: 1.1.1.193PROTEIN ASSOCIATION: RibD
1. 5 amino 6 5 phosphoribosylamino uracil reductase, EC 1.1.1.193
   Nicotinamide adenine dinucleotide phosphate reduced + H + 5 Amino 6 5 phosphoribosylamino uracil -> NADP+ + 5 Amino 6 5 phosphoribitylamino uracil  (cytosol)
   Genes: llmg_1532

GENE ASSOCIATION: llmg 1913PROTEIN CLASS: PROTEIN ASSOCIATION: PbuG
1. guanine transport in via proton symport
   H [extra_organism] + Guanine [extra_organism] -> Guanine [cytosol] + H [cytosol]
   Genes: llmg_1913
2. hypoxanthine transport in via proton symport
   H [extra_organism] + Hypoxanthine [extra_organism] -> H [cytosol] + Hypoxanthine [cytosol]
   Genes: llmg_1913

GENE ASSOCIATION: llmg 1720PROTEIN CLASS: 2.4.2.1PROTEIN ASSOCIATION: Udp
1. purine nucleoside phosphatase deoxyuridine, EC 2.4.2.1, 2.4.2.2, 2.4.2.3
   Deoxyuridine + Phosphate <-> Uracil + 2 Deoxy D ribose 1 phosphate  (cytosol)
   Genes: llmg_1720

GENE ASSOCIATION: llmg 2182PROTEIN CLASS: 2.3.1.31PROTEIN ASSOCIATION: MetA
1. Acetyl CoAL homoserine O acetyltransferase
   Acetyl CoA + L Homoserine <-> O Acetyl L homoserine + CoA  (cytosol)
   Genes: llmg_2182

GENE ASSOCIATION: llmg 1787PROTEIN CLASS: PROTEIN ASSOCIATION: FabH
1. beta ketoacyl ACP synthase III
   Acetyl CoA + Malonyl acyl carrier protein + H -> CO2 + Acetoacetyl acyl carrier protein + CoA  (cytosol)
   Genes: llmg_1787

GENE ASSOCIATION: llmg 2237PROTEIN CLASS: PROTEIN ASSOCIATION: GalP
1. D galactose transport in via proton symport
   H [extra_organism] + D Galactose [extra_organism] -> D Galactose [cytosol] + H [cytosol]
   Genes: llmg_2237

GENE ASSOCIATION: llmg 1008PROTEIN CLASS: 6.3.5.2PROTEIN ASSOCIATION: GuaA
1. GMP synthase glutamine hydrolysing, EC 6.3.5.2
   L Glutamine + H2O + Xanthosine 5 phosphate + ATP -> L Glutamate + GMP + Diphosphate + 2 H + AMP  (cytosol)
   Genes: llmg_1008

GENE ASSOCIATION: llmg 1787PROTEIN CLASS: 2.3.1.38PROTEIN ASSOCIATION: FabH
1. Acetyl CoA ACP transacylase, EC 2.3.1.-, 2.3.1.179, 2.3.1.180
   Acetyl CoA + acyl carrier protein <-> CoA + Acetyl ACP  (cytosol)
   Genes: llmg_1787

GENE ASSOCIATION: llmg 1758PROTEIN CLASS: 1.2.1.38PROTEIN ASSOCIATION: ArgC2
1. N acetyl g glutamyl phosphate reductase, EC 1.2.1.38
   Phosphate + N Acetyl L glutamate 5 semialdehyde + NADP+ <-> Nicotinamide adenine dinucleotide phosphate reduced + H + N Acetyl L glutamyl 5 phosphate  (cytosol)
   Genes: llmg_1758

Amino Acid MetabolismGENE ASSOCIATION: llmg 1925PROTEIN CLASS: 2.7.1.71PROTEIN ASSOCIATION: AroK
1. shikimate kinase, EC 2.7.1.71
   ATP + Shikimate -> ADP + H + Shikimate 5 phosphate  (cytosol)
   Genes: llmg_1925

GENE ASSOCIATION: ( llmg 0776 or llmg 1588 )PROTEIN CLASS: 1.8.1.9PROTEIN ASSOCIATION: ( TrxB2 ) or ( TrxB1 )
1. thioredoxin reductase NADPH, EC 1.6.4.5, 1.8.1.9
   Nicotinamide adenine dinucleotide phosphate reduced + H + Oxidized thioredoxin -> Reduced thioredoxin + NADP+  (cytosol)
   Genes: llmg_0776 or llmg_1588

GENE ASSOCIATION: llmg 0199PROTEIN CLASS: PROTEIN ASSOCIATION: FeoB
1. iron II transport via ABC system
   Fe2 [extra_organism] + H2O [cytosol] + ATP [cytosol] -> Phosphate [cytosol] + Fe2 [cytosol] + ADP [cytosol] + H [cytosol]
   Genes: llmg_0199

Nucleotide Salvage PathwaysGENE ASSOCIATION: llmg 0555PROTEIN CLASS: PROTEIN ASSOCIATION: Tdk
1. deoxyuridine kinase ATPDeoxyuridine, EC 2.7.1.145, 2.7.1.21
   Deoxyuridine + ATP -> dUMP + H + ADP  (cytosol)
   Genes: llmg_0555

GENE ASSOCIATION: llmg 1291PROTEIN CLASS: 5.3.1.16PROTEIN ASSOCIATION: HisA
1. 1 5 phosphoribosyl 5 5 phosphoribosylamino methylideneamino imidazole 4 carboxamide isomerase, EC 5.3.1.16
   1 5 Phosphoribosyl 5 5 phosphoribosylamino methylideneaminoimidazole 4 carboxamide <-> 5 5 phospho 1 deoxyribulos 1 ylamino methylideneamino 1 5 phosphoribosyl imidazole 4 carboxamide  (cytosol)
   Genes: llmg_1291

GENE ASSOCIATION: llmg 1616PROTEIN CLASS: 1.1.1.22PROTEIN ASSOCIATION: Ugd
1. UDPglucose 6 dehydrogenase, EC 1.1.1.22
   H2O + UDPglucose + 2 NAD+ <-> UDP D glucuronate + 3 H + 2 Nicotinamide adenine dinucleotide reduced  (cytosol)
   Genes: llmg_1616

GENE ASSOCIATION: llmg 0360PROTEIN CLASS: 6.3.2.4PROTEIN ASSOCIATION: DdlA
1. D alanine D alanine ligase reversible
   2 D Alanine + ATP <-> Phosphate + D Alanyl D alanine + ADP + H  (cytosol)
   Genes: llmg_0360

GENE ASSOCIATION: llmg 0408PROTEIN CLASS: 1.11.1.1PROTEIN ASSOCIATION: Nox1
1. NADH peroxidase
   H + Nicotinamide adenine dinucleotide reduced + Hydrogen peroxide -> 2 H2O + NAD+  (cytosol)
   Genes: llmg_0408

GENE ASSOCIATION: ( llmg 0970 or llmg 2230 )PROTEIN CLASS: 4.1.1.44PROTEIN ASSOCIATION: ( P 4.1.1.44 ) or ( PcaC )
1. 4 carboxymuconolactone decarboxylase, EC 4.1.1.44
   2 Carboxy 2 5 dihydro 5 oxofuran 2 acetate -> 5 Oxo 4 5 dihydrofuran 2 acetate + H + CO2  (cytosol)
   Genes: llmg_0970 or llmg_2230

GENE ASSOCIATION: ( llmg 0480 or llmg 1333 )PROTEIN CLASS: 2.7.1.76PROTEIN ASSOCIATION: ( Dgk1 ) or ( Dck )
1. deoxyadenosine kinase, EC 2.7.1.145, 2.7.1.74, 2.7.1.76
   ATP + Deoxyadenosine -> ADP + dAMP + H  (cytosol)
   Genes: llmg_0480 or llmg_1333

GENE ASSOCIATION: llmg 2215PROTEIN CLASS: 6.1.1.12PROTEIN ASSOCIATION: AspS
1. Aspartyl tRNA synthetase, EC 6.1.1.12, 6.1.1.23
   tRNA Asp + L Aspartate + ATP -> Diphosphate + L Aspartyl tRNA Asp + H + AMP  (cytosol)
   Genes: llmg_2215

GENE ASSOCIATION: llmg 1789PROTEIN CLASS: 5.3.1.8PROTEIN ASSOCIATION: Pmi
1. mannose 6 phosphate isomerase, EC 5.3.1.8
   D Mannose 6 phosphate <-> D Fructose 6 phosphate  (cytosol)
   Genes: llmg_1789

GENE ASSOCIATION: llmg 1833PROTEIN CLASS: PROTEIN ASSOCIATION: MenC
1. O succinylbenzoate CoA synthase, EC 4.2.1.113
   2 Succinyl 6 hydroxy 2 4 cyclohexadiene 1 carboxylate -> H2O + o Succinylbenzoate  (cytosol)
   Genes: llmg_1833

Pyruvate metabolismGENE ASSOCIATION: ( llmg 1120 or llmg 0392 or llmg 1429 )PROTEIN CLASS: 1.1.1.27PROTEIN ASSOCIATION: ( Ldh ) or ( LdhB ) or ( LdhX )
1. L lactate dehydrogenase, EC 1.1.1.27
   L Lactate + NAD+ <-> Pyruvate + H + Nicotinamide adenine dinucleotide reduced  (cytosol)
   Genes: llmg_1120 or llmg_0392 or llmg_1429

GENE ASSOCIATION: llmg 1832PROTEIN CLASS: 6.2.1.26PROTEIN ASSOCIATION: MenE
1. o succinylbenzoate CoA ligase, EC 6.2.1.26
   o Succinylbenzoate + ATP + CoA -> Diphosphate + O Succinylbenzoyl CoA + AMP  (cytosol)
   Genes: llmg_1832

GENE ASSOCIATION: ( ( llmg 0313 and llmg 0312 and llmg 0315 ) or ( llmg 0313 and llmg 0312 and llmg 0314 ) )PROTEIN CLASS: PROTEIN ASSOCIATION: ( PhnC and PhnD and PhnE2 ) or ( PhnC and PhnD and PhnE1 )
1. 2 Aminoethyl phosphonate AEP transport via ABC system
   H2O [cytosol] + 2 Aminoethyl phosphonate [extra_organism] + ATP [cytosol] -> Phosphate [cytosol] + ADP [cytosol] + H [cytosol] + 2 Aminoethyl phosphonate [cytosol]
   Genes: (llmg_0313 and llmg_0312 and llmg_0315) or (llmg_0313 and llmg_0312 and llmg_0314)

GENE ASSOCIATION: ( llmg 0737 and llmg 0738 and llmg 0739 )PROTEIN CLASS: PROTEIN ASSOCIATION: MALefg
1. maltose transport via ABC system, EC 3.6.3.19
   H2O [cytosol] + Maltose [extra_organism] + ATP [cytosol] -> Phosphate [cytosol] + ADP [cytosol] + H [cytosol] + Maltose [cytosol]
   Genes: llmg_0737 and llmg_0738 and llmg_0739

Methionine MetabolismGENE ASSOCIATION: llmg 0066PROTEIN CLASS: PROTEIN ASSOCIATION: Arat
1. methionine transaminase
   2 Oxoglutarate + H + L Methionine <-> L Glutamate + 4 Methylthio 2 oxobutanoate  (cytosol)
   Genes: llmg_0066

TransportGENE ASSOCIATION: ( ( llmg 1568 and llmg 0126 and llmg 0127 ) or ( ( llmg 0728 or llmg 0729 or llmg 0727 ) and llmg 0126 and llmg 0127 ) )PROTEIN CLASS: PROTEIN ASSOCIATION: ( EII fru and Hpr and PtsI ) or ( EII man and Hpr and PtsI )
1. D fructose transport via PEPPyr PTS
   Phosphoenolpyruvate [cytosol] + D Fructose [extra_organism] -> D Fructose 1 phosphate [cytosol] + Pyruvate [cytosol]
   Genes: (llmg_1568 and llmg_0126 and llmg_0127) or ((llmg_0728 or llmg_0729 or llmg_0727) and llmg_0126 and llmg_0127)

GENE ASSOCIATION: ( llmg 1048 and llmg 1049 )PROTEIN CLASS: PROTEIN ASSOCIATION: BusAB
1. L proline transport via ABC system
   H2O [cytosol] + L Proline [extra_organism] + ATP [cytosol] -> ADP [cytosol] + Phosphate [cytosol] + H [cytosol] + L Proline [cytosol]
   Genes: llmg_1048 and llmg_1049

Cofactor and Prosthetic Group BiosynthesisGENE ASSOCIATION: llmg 1470PROTEIN CLASS: 6.3.1.5PROTEIN ASSOCIATION: NadE
1. NAD synthase nh4, EC 6.3.1.5, 6.3.5.1
   Deamino NAD + Ammonium + ATP -> Diphosphate + H + NAD+ + AMP  (cytosol)
   Genes: llmg_1470

GENE ASSOCIATION: ( ( llmg 0342 and llmg 0341 and llmg 0338 ) or ( llmg 0342 and llmg 0341 and llmg 0335 ) or ( llmg 0342 and llmg 0341 and llmg 0336 ) or ( llmg 0342 and llmg 0341 and llmg 0340 ) )PROTEIN CLASS: PROTEIN ASSOCIATION: ( MetI and MetN and Plp3 ) or ( MetI and MetN and Plp1 ) or ( MetI and MetN and Plp2 ) or ( MetI and MetN and Plp4 )
1. D methionine transport via ABC system
   D Methionine [extra_organism] + H2O [cytosol] + ATP [cytosol] -> Phosphate [cytosol] + D Methionine [cytosol] + ADP [cytosol] + H [cytosol]
   Genes: (llmg_0342 and llmg_0341 and llmg_0338) or (llmg_0342 and llmg_0341 and llmg_0335) or (llmg_0342 and llmg_0341 and llmg_0336) or (llmg_0342 and llmg_0341 and llmg_0340)

Glycine and Serine MetabolismGENE ASSOCIATION: llmg 0565PROTEIN CLASS: 2.6.1.52PROTEIN ASSOCIATION: SerC
1. phosphoserine transaminase, EC 2.6.1.52
   L Glutamate + 3 Phosphohydroxypyruvate -> 2 Oxoglutarate + O Phospho L serine  (cytosol)
   Genes: llmg_0565

GENE ASSOCIATION: llmg 1530PROTEIN CLASS: PROTEIN ASSOCIATION: RibA
1. 3 4 Dihydroxy 2 butanone 4 phosphate, EC 4.1.99.12
   D Ribulose 5 phosphate -> 3 4 dihydroxy 2 butanone 4 phosphate + H + Formate  (cytosol)
   Genes: llmg_1530

GENE ASSOCIATION: ( llmg 0745 or llmg 0455 )PROTEIN CLASS: 2.4.1.8PROTEIN ASSOCIATION: ( Map2 ) or ( Map1 )
1. maltose phosphorylase
   Phosphate + Maltose <-> beta D Glucose 1 phosphate + D Glucose  (cytosol)
   Genes: llmg_0745 or llmg_0455

GENE ASSOCIATION: ( llmg 2075 or llmg 2149 )PROTEIN CLASS: 3.6.1.13PROTEIN ASSOCIATION: ( Llmg 2075 ) or ( Llmg 2149 )
1. ADPribose diphosphatase, EC 3.6.1.13
   H2O + ADPribose -> alpha D Ribose 5 phosphate + 2 H + AMP  (cytosol)
   Genes: llmg_2075 or llmg_2149

GENE ASSOCIATION: llmg 0744PROTEIN CLASS: 3.2.1.20PROTEIN ASSOCIATION: Agl
1. alpha glucosidase, EC 3.2.1.20
   H2O + Maltose -> 2 D Glucose  (cytosol)
   Genes: llmg_0744

GENE ASSOCIATION: llmg 2224PROTEIN CLASS: 2.7.8.5PROTEIN ASSOCIATION: PgsA
1. Phosphatidylglycerol synthase lactis specific
   sn Glycerol 3 phosphate + 0.01 CDPdiacylglycerol lactis specific <-> H + 0.01 Phosphatidylglycerophosphate lactis specific + CMP  (cytosol)
   Genes: llmg_2224

GENE ASSOCIATION: llmg 0871PROTEIN CLASS: 1.2.1.11PROTEIN ASSOCIATION: Asd
1. aspartate semialdehyde dehydrogenase, EC 1.2.1.11
   Phosphate + NADP+ + L Aspartate 4 semialdehyde <-> Nicotinamide adenine dinucleotide phosphate reduced + 4 Phospho L aspartate + H  (cytosol)
   Genes: llmg_0871

GENE ASSOCIATION: llmg 1060PROTEIN CLASS: 2.4.2.4PROTEIN ASSOCIATION: Pdp
1. thymidine phosphorylase, EC 2.4.2.2, 2.4.2.4
   Phosphate + Thymidine <-> Thymine + 2 Deoxy D ribose 1 phosphate  (cytosol)
   Genes: llmg_1060

GENE ASSOCIATION: llmg 2176PROTEIN CLASS: 2.4.2.9PROTEIN ASSOCIATION: Upp
1. uracil phosphoribosyltransferase, EC 2.4.2.9
   5 Phospho alpha D ribose 1 diphosphate + Uracil -> Diphosphate + UMP  (cytosol)
   Genes: llmg_2176

GENE ASSOCIATION: llmg 1508PROTEIN CLASS: 3.5.2.3PROTEIN ASSOCIATION: PyrC
1. dihydroorotase, EC 3.5.2.3
   H2O + S Dihydroorotate <-> H + N Carbamoyl L aspartate  (cytosol)
   Genes: llmg_1508

GENE ASSOCIATION: llmg 0636PROTEIN CLASS: 4.2.1.3PROTEIN ASSOCIATION: CitB
1. aconitase, EC 4.2.1.3
   Citrate <-> Isocitrate  (cytosol)
   Genes: llmg_0636

GENE ASSOCIATION: llmg 2299PROTEIN CLASS: 2.7.1.2PROTEIN ASSOCIATION: Glk
1. hexokinase D glucoseATP, EC 2.7.1.1, 2.7.1.2
   ATP + D Glucose -> D Glucose 6 phosphate + ADP + H  (cytosol)
   Genes: llmg_2299

GENE ASSOCIATION: llmg 1924PROTEIN CLASS: 4.2.1.51PROTEIN ASSOCIATION: PheA
1. prephenate dehydratase, EC 4.2.1.51, 4.2.1.91
   H + Prephenate -> H2O + CO2 + Phenylpyruvate  (cytosol)
   Genes: llmg_1924

GENE ASSOCIATION: llmg 2013PROTEIN CLASS: 2.7.6.2PROTEIN ASSOCIATION: ThiN
1. thiamine diphosphokinase, EC 2.7.6.2
   Thiamin + ATP -> H + Thiamine diphosphate + AMP  (cytosol)
   Genes: llmg_2013

GENE ASSOCIATION: llmg 2316PROTEIN CLASS: 6.3.2.8PROTEIN ASSOCIATION: MurC
1. UDP N acetylmuramoyl L alanine synthetase, EC 6.3.2.8
   L Alanine + ATP + UDP N acetylmuramate -> Phosphate + H + ADP + UDP N acetylmuramoyl L alanine  (cytosol)
   Genes: llmg_2316

GENE ASSOCIATION: llmg 2484PROTEIN CLASS: 6.3.1.2PROTEIN ASSOCIATION: GlnA
1. glutamine synthetase, EC 6.3.1.2
   L Glutamate + Ammonium + ATP -> Phosphate + L Glutamine + ADP + H  (cytosol)
   Genes: llmg_2484

GENE ASSOCIATION: llmg 1638PROTEIN CLASS: PROTEIN ASSOCIATION: MleS
1. malolactic enzyme
   L Malate + H -> CO2 + L Lactate  (cytosol)
   Genes: llmg_1638

GENE ASSOCIATION: llmg 1441PROTEIN CLASS: PROTEIN ASSOCIATION: Frd
1. fumarate reductase NADH
   Fumarate + H + Nicotinamide adenine dinucleotide reduced <-> NAD+ + Succinate  (cytosol)
   Genes: llmg_1441

Arginine and Proline MetabolismGENE ASSOCIATION: ( llmg 2310 or llmg 2309 )PROTEIN CLASS: 2.7.2.2PROTEIN ASSOCIATION: ( ArcC1 ) or ( ArcC2 )
1. Carbamate kinase reversible
   CO2 + Ammonium + ATP <-> Carbamoyl phosphate + ADP + 2 H  (cytosol)
   Genes: llmg_2310 or llmg_2309

GENE ASSOCIATION: llmg 0912PROTEIN CLASS: 6.3.2.9PROTEIN ASSOCIATION: MurD
1. UDP N acetylmuramoyl L alanyl D glutamate synthetase, EC 6.3.2.9
   D Glutamate + UDP N acetylmuramoyl L alanine + ATP -> UDP N acetylmuramoyl L alanyl D glutamate + Phosphate + ADP + H  (cytosol)
   Genes: llmg_0912

GENE ASSOCIATION: llmg 1829PROTEIN CLASS: PROTEIN ASSOCIATION: MenD
1. 2 succinyl 6 hydroxy 2 4 cyclohexadiene 1 carboxylate synthase
   Isochorismate + 2 Oxoglutarate + H <-> Pyruvate + CO2 + 2 Succinyl 6 hydroxy 2 4 cyclohexadiene 1 carboxylate  (cytosol)
   Genes: llmg_1829

GENE ASSOCIATION: llmg 1785PROTEIN CLASS: 2.3.1.39PROTEIN ASSOCIATION: FabD
1. Malonyl CoAacyl carrier protein S malonyltransferase
   Acyl carrier Protein + Malonyl CoA -> CoA + Malonyl acyl carrier protein  (cytosol)
   Genes: llmg_1785

GENE ASSOCIATION: llmg 2476PROTEIN CLASS: 2.7.1.66PROTEIN ASSOCIATION: BacA
1. undecaprenol kinase
   ATP + Undecaprenol -> ADP + H + Undecaprenyl phosphate  (cytosol)
   Genes: llmg_2476

Carbohydrate MetabolismGENE ASSOCIATION: llmg 0859PROTEIN CLASS: 4.2.1.8PROTEIN ASSOCIATION: UxuA
1. D mannonate hydrolyase, EC 4.2.1.8
   D Mannonate -> H2O + 2 Dehydro 3 deoxy D gluconate  (cytosol)
   Genes: llmg_0859

Putative TransportersGENE ASSOCIATION: llmg 1178PROTEIN CLASS: PROTEIN ASSOCIATION: XasA
1. 4 aminobutyrateglutamate antiport
   4 Aminobutanoate [cytosol] + L Glutamate [extra_organism] <-> L Glutamate [cytosol] + 4 Aminobutanoate [extra_organism]
   Genes: llmg_1178

Amino Acid MetabolismGENE ASSOCIATION: llmg 1032PROTEIN CLASS: 2.4.2.18PROTEIN ASSOCIATION: TrpD
1. anthranilate phosphoribosyltransferase, EC 2.4.2.18
   5 Phospho alpha D ribose 1 diphosphate + Anthranilate -> Diphosphate + N 5 Phospho D ribosyl anthranilate  (cytosol)
   Genes: llmg_1032

GENE ASSOCIATION: llmg 0500PROTEIN CLASS: 2.3.1.118PROTEIN ASSOCIATION: NhoA
1. N hydroxyarylamine O acetyltransferase
   Acetyl CoA + N Hydroxyarylamine -> CoA + N Acetoxyarylamine  (cytosol)
   Genes: llmg_0500

GENE ASSOCIATION: ( llmg 0388 or llmg 1450 )PROTEIN CLASS: PROTEIN ASSOCIATION: ( ApbE1 ) or ( ApbE2 )
1. 4 amino 5 hydroxymethyl 2 methylpyrimidine synthetase
   H2O + 5 amino 1 5 phospho D ribosyl imidazole -> Glycolaldehyde + Phosphate + 0.5 O2 + 4 Amino 5 hydroxymethyl 2 methylpyrimidine  (cytosol)
   Genes: llmg_0388 or llmg_1450

Cell Envelope BiosynthesisGENE ASSOCIATION: llmg 0206PROTEIN CLASS: 2.7.7.24PROTEIN ASSOCIATION: RfbA
1. glucose 1 phosphate thymidylyltransferase
   dTTP + H + D Glucose 1 phosphate -> Diphosphate + dTDPglucose  (cytosol)
   Genes: llmg_0206

GENE ASSOCIATION: llmg 0555PROTEIN CLASS: 2.7.1.21PROTEIN ASSOCIATION: Tdk
1. thymidine kinase GTPThymidine
   Thymidine + GTP -> H + dTMP + GDP  (cytosol)
   Genes: llmg_0555

TransportGENE ASSOCIATION: llmg 2467PROTEIN CLASS: PROTEIN ASSOCIATION: GntP
1. D gluconate transport via proton symport reversible
   D Gluconate [extra_organism] + H [extra_organism] <-> D Gluconate [cytosol] + H [cytosol]
   Genes: llmg_2467

GENE ASSOCIATION: ( llmg 0346 and llmg 0347 and llmg 0348 and llmg 0349 )PROTEIN CLASS: PROTEIN ASSOCIATION: FhuBCDG
1. ferrichrome transport via ABC system
   H2O [cytosol] + ATP [cytosol] + Fe3 [extra_organism] -> Phosphate [cytosol] + H [cytosol] + ADP [cytosol] + Fe3 [cytosol]
   Genes: llmg_0346 and llmg_0347 and llmg_0348 and llmg_0349

GENE ASSOCIATION: PROTEIN CLASS: 5.1.1.7PROTEIN ASSOCIATION:
1. diaminopimelate epimerase, EC 5.1.1.7
   LL 2 6 Diaminoheptanedioate <-> meso 2 6 Diaminoheptanedioate  (cytosol)

GENE ASSOCIATION: ( llmg 0999 and llmg 1000 )PROTEIN CLASS: 4.1.1.21PROTEIN ASSOCIATION: PurEK1
1. phosphoribosylaminoimidazole carboxylase
   CO2 + 5 amino 1 5 phospho D ribosyl imidazole -> H + 5 amino 1 5 phospho D ribosyl imidazole 4 carboxylate  (cytosol)
   Genes: llmg_0999 and llmg_1000

GENE ASSOCIATION: llmg 1776PROTEIN CLASS: 4.4.1.1PROTEIN ASSOCIATION: MetC
1. cystathionine g lyase, EC 4.4.1.1
   H2O + L Cystathionine -> 2 Oxobutanoate + L Cysteine + Ammonium  (cytosol)
   Genes: llmg_1776

GENE ASSOCIATION: llmg 1509PROTEIN CLASS: 2.4.2.10PROTEIN ASSOCIATION: PyrE
1. orotate phosphoribosyltransferase, EC 2.4.2.10
   Diphosphate + Orotidine 5 phosphate <-> Orotate + 5 Phospho alpha D ribose 1 diphosphate  (cytosol)
   Genes: llmg_1509

Nucleotide Salvage PathwaysGENE ASSOCIATION: ( llmg 1543 and llmg 1544 )PROTEIN CLASS: 1.17.4.1PROTEIN ASSOCIATION: NrdEF
1. ribonucleoside diphosphate reductase CDP, EC 1.17.4.1
   CDP + Reduced thioredoxin -> H2O + dCDP + Oxidized thioredoxin  (cytosol)
   Genes: llmg_1543 and llmg_1544

GENE ASSOCIATION: llmg 0292PROTEIN CLASS: 3.5.1.47PROTEIN ASSOCIATION: Llmg 0292
1. acetyl diaminopimelate deacetylase
   H2O + H + N6 Acetyl LL 2 6 diaminoheptanedioate -> Acetate + LL 2 6 Diaminoheptanedioate  (cytosol)
   Genes: llmg_0292

GENE ASSOCIATION: llmg 0532PROTEIN CLASS: 3.5.1.31PROTEIN ASSOCIATION: Def
1. formylmethionine deformylase, EC 3.5.1.31
   H2O + N Formyl L methionine -> Formate + L Methionine  (cytosol)
   Genes: llmg_0532

GENE ASSOCIATION: llmg 0480PROTEIN CLASS: PROTEIN ASSOCIATION: Dgk1
1. deoxyinosine kinase
   Deoxyinosine + ATP -> ADP + dIMP  (cytosol)
   Genes: llmg_0480

GENE ASSOCIATION: llmg 0291PROTEIN CLASS: 2.3.1.117PROTEIN ASSOCIATION: DapD
1. tetrahydropicolinate succinylase, EC 2.3.1.117
   H2O + Succinyl CoA + 2 3 4 5 Tetrahydrodipicolinate -> CoA + N Succinyl 2 L amino 6 oxoheptanedioate  (cytosol)
   Genes: llmg_0291

GENE ASSOCIATION: llmg 1934PROTEIN CLASS: 4.2.3.5PROTEIN ASSOCIATION: AroC
1. chorismate synthase, EC 4.2.3.5
   5 O 1 Carboxyvinyl 3 phosphoshikimate -> Chorismate + Phosphate  (cytosol)
   Genes: llmg_1934

GENE ASSOCIATION: llmg 1418PROTEIN CLASS: 1.3.3.3PROTEIN ASSOCIATION: HemN
1. coproporphyrinogen oxidase, EC 1.3.3.3
   2 H + Coproporphyrinogen III + O2 -> 2 CO2 + Protoporphyrinogen IX + 2 H2O  (cytosol)
   Genes: llmg_1418

GENE ASSOCIATION: llmg 1755PROTEIN CLASS: 2.7.2.8PROTEIN ASSOCIATION: ArgB
1. acetylglutamate kinase, EC 2.7.2.8
   ATP + N Acetyl L glutamate -> ADP + N Acetyl L glutamyl 5 phosphate  (cytosol)
   Genes: llmg_1755

GENE ASSOCIATION: llmg 0451PROTEIN CLASS: 5.4.2.10PROTEIN ASSOCIATION: GlmM
1. phosphoglucosamine mutase, EC 5.4.2.10
   D Glucosamine 1 phosphate <-> D Glucosamine 6 phosphate  (cytosol)
   Genes: llmg_0451

GENE ASSOCIATION: PROTEIN CLASS: 4.2.1.1PROTEIN ASSOCIATION:
1. carbonate dehydratase HCO3 equilibration reaction, EC 4.2.1.1
   H2O + CO2 <-> H + Bicarbonate  (cytosol)

GENE ASSOCIATION: llmg 2481PROTEIN CLASS: 5.4.99.5PROTEIN ASSOCIATION: Cho
1. chorismate mutase, EC 5.4.99.5
   Chorismate -> Prephenate  (cytosol)
   Genes: llmg_2481

GENE ASSOCIATION: llmg 1296PROTEIN CLASS: 2.4.2.17PROTEIN ASSOCIATION: HisG
1. ATP phosphoribosyltransferase, EC 2.4.2.17
   5 Phospho alpha D ribose 1 diphosphate + ATP -> Diphosphate + 1 5 Phosphoribosyl ATP  (cytosol)
   Genes: llmg_1296

GENE ASSOCIATION: llmg 1529PROTEIN CLASS: 2.5.1.9PROTEIN ASSOCIATION: RibH
1. riboflavin synthase, EC 2.5.1.9
   2 6 7 Dimethyl 8 1 D ribityl lumazine -> 4 1 D Ribitylamino 5 aminouracil + Riboflavin  (cytosol)
   Genes: llmg_1529

GENE ASSOCIATION: llmg 1531PROTEIN CLASS: 2.5.1.9PROTEIN ASSOCIATION: RibB
1. riboflavin synthase, EC 2.5.1.78, 2.5.1.9
   3 4 dihydroxy 2 butanone 4 phosphate + 4 1 D Ribitylamino 5 aminouracil -> 2 H2O + 6 7 Dimethyl 8 1 D ribityl lumazine + Phosphate  (cytosol)
   Genes: llmg_1531

TransportGENE ASSOCIATION: ( llmg 0454 and llmg 0126 and llmg 0127 )PROTEIN CLASS: PROTEIN ASSOCIATION: ( EIIBC tre and Hpr and PtsI )
1. trehalose transport via PEPPyr PTS, EC 2.7.1.69
   Phosphoenolpyruvate [cytosol] + Trehalose [extra_organism] -> Pyruvate [cytosol] + alpha alpha Trehalose 6 phosphate [cytosol]
   Genes: llmg_0454 and llmg_0126 and llmg_0127

GENE ASSOCIATION: llmg 1757PROTEIN CLASS: 2.3.1.35PROTEIN ASSOCIATION: ArgJ
1. ornithine transacetylase, EC 2.3.1.35
   N2 Acetyl L ornithine + L Glutamate <-> N Acetyl L glutamate + L Ornithine  (cytosol)
   Genes: llmg_1757

GENE ASSOCIATION: llmg 0066PROTEIN CLASS: 2.6.1.27PROTEIN ASSOCIATION: Arat
1. aromatic amino acid transaminase Trp aKG
   2 Oxoglutarate + L Tryptophan <-> L Glutamate + Indolepyruvate  (cytosol)
   Genes: llmg_0066

Citrate Cycle  TCA GENE ASSOCIATION: PROTEIN CLASS: PROTEIN ASSOCIATION:
1. citrate synthase
   Acetyl CoA + H2O + Oxaloacetate <-> Citrate + H + CoA  (cytosol)

GENE ASSOCIATION: llmg 1996PROTEIN CLASS: 3.6.1.1PROTEIN ASSOCIATION: PpaC
1. inorganic diphosphatase, EC 3.6.1.1
   H2O + Diphosphate -> H + 2 Phosphate  (cytosol)
   Genes: llmg_1996

GENE ASSOCIATION: llmg 0543PROTEIN CLASS: 4.1.1.36PROTEIN ASSOCIATION: Dfp
1. phosphopantothenoylcysteine decarboxylase, EC 4.1.1.36
   H + N R 4 Phosphopantothenoyl L cysteine -> CO2 + Pantetheine 4 phosphate  (cytosol)
   Genes: llmg_0543

GENE ASSOCIATION: llmg 1601PROTEIN CLASS: 5.4.2.7PROTEIN ASSOCIATION: DeoB
1. phosphopentomutase, EC 5.4.2, 5.4.2.2, 5.4.2.7
   alpha D Ribose 1 phosphate <-> alpha D Ribose 5 phosphate  (cytosol)
   Genes: llmg_1601
2. phosphopentomutase deoxyribose, EC 5.4.2.7
   2 Deoxy D ribose 1 phosphate <-> 2 Deoxy D ribose 5 phosphate  (cytosol)
   Genes: llmg_1601